Pathway: Microbial metabolism in diverse environments - Edwardsiella sp. EA181011 (part 1 of 2)
KEGG pathway edw01120
Organism: Edwardsiella sp. EA181011 (Prokaryotes > Bacteria > Enterobacteria > Edwardsiella)
Projected from a reference pathway through KEGG orthologs, so not all of it need apply to this organism.
Only part of this genome's gene assignments is listed here.
Class: Pathway map

Pentose phosphate pathway (Pentose phosphate cycle) (module M00004, complete in this genome):
Step 1: beta-D-Glucose 6-phosphate <=> D-Glucono-1,5-lactone 6-phosphate. beta-D-Glucose 6-phosphate + NADP+ <=> D-Glucono-1,5-lactone 6-phosphate + NADPH + H+ (R02736, EC 1.1.1.363, 1.1.1.49). Catalysed by glucose-6-phosphate 1-dehydrogenase: QY76_12675. Alternatively: beta-D-Glucose 6-phosphate + NAD+ <=> D-Glucono-1,5-lactone 6-phosphate + NADH + H+ (R10907, EC 1.1.1.363). Catalysed by glucose-6-phosphate 1-dehydrogenase: QY76_12675.
Step 2: D-Glucono-1,5-lactone 6-phosphate <=> 6-Phospho-D-gluconate. D-Glucono-1,5-lactone 6-phosphate + H2O <=> 6-Phospho-D-gluconate (R02035, EC 3.1.1.31). Catalysed by 6-phosphogluconolactonase: QY76_12670.
Step 3: 6-Phospho-D-gluconate <=> D-Ribulose 5-phosphate. 6-Phospho-D-gluconate + NADP+ <=> D-Ribulose 5-phosphate + CO2 + NADPH + H+ (R01528, EC 1.1.1.44). Catalysed by 6-phosphogluconate dehydrogenase: QY76_14220. Alternatively: 6-Phospho-D-gluconate + NAD+ <=> D-Ribulose 5-phosphate + CO2 + NADH + H+ (R10221, EC 1.1.1.343). Catalysed by 6-phosphogluconate dehydrogenase: QY76_14220.
Step 4: D-Ribulose 5-phosphate <=> D-Xylulose 5-phosphate (R01529, EC 5.1.3.1). Catalysed by ribulose-phosphate 3-epimerase: QY76_04190.
Step 5: From the product of step 3: D-Ribulose 5-phosphate <=> D-Ribose 5-phosphate. D-Ribose 5-phosphate <=> D-Ribulose 5-phosphate (R01056, EC 5.3.1.6). Catalysed by ribose 5-phosphate isomerase A: QY76_05580; ribose 5-phosphate isomerase B: QY76_14655.
Step 6: D-Ribose 5-phosphate + D-Xylulose 5-phosphate <=> Sedoheptulose 7-phosphate + D-Glyceraldehyde 3-phosphate. Sedoheptulose 7-phosphate + D-Glyceraldehyde 3-phosphate <=> D-Ribose 5-phosphate + D-Xylulose 5-phosphate (R01641, EC 2.2.1.1). Catalysed by transketolase: QY76_05540, QY76_14020, QY76_14025.
Step 7: Sedoheptulose 7-phosphate + D-Glyceraldehyde 3-phosphate <=> D-Erythrose 4-phosphate + D-Fructose 6-phosphate (R08575, EC 2.2.1.2). Catalysed by transaldolase: QY76_00045.
Step 8: D-Erythrose 4-phosphate + D-Xylulose 5-phosphate <=> D-Fructose 6-phosphate + D-Glyceraldehyde 3-phosphate. D-Fructose 6-phosphate + D-Glyceraldehyde 3-phosphate <=> D-Erythrose 4-phosphate + D-Xylulose 5-phosphate (R01067, EC 2.2.1.1). Catalysed by transketolase: QY76_05540, QY76_14020, QY76_14025.
Step 9: D-Fructose 6-phosphate <=> alpha-D-Glucose 6-phosphate. alpha-D-Glucose 6-phosphate <=> D-Fructose 6-phosphate (R13199, EC 5.3.1.9). Catalysed by glucose-6-phosphate isomerase: pgi (QY76_01795).
Step 10: alpha-D-Glucose 6-phosphate <=> beta-D-Glucose 6-phosphate (R02739, EC 5.1.3.15, 5.3.1.9). Catalysed by glucose-6-phosphate 1-epimerase: QY76_12510; glucose-6-phosphate isomerase: pgi.

Homoprotocatechuate degradation, homoprotocatechuate => 2-oxohept-3-enedioate (module M00533, complete in this genome):
Step 1: 3,4-Dihydroxyphenylacetate <=> 2-Hydroxy-5-carboxymethylmuconate semialdehyde. 3,4-Dihydroxyphenylacetate + Oxygen <=> 2-Hydroxy-5-carboxymethylmuconate semialdehyde (R03303, EC 1.13.11.15). Catalysed by 3,4-dihydroxyphenylacetate 2,3-dioxygenase: QY76_13785.
Step 2: 2-Hydroxy-5-carboxymethylmuconate semialdehyde <=> 5-Carboxymethyl-2-hydroxymuconate. 2-Hydroxy-5-carboxymethylmuconate semialdehyde + NAD+ + H2O <=> 5-Carboxymethyl-2-hydroxymuconate + NADH + H+ (R04418, EC 1.2.1.60). Catalysed by 5-carboxymethyl-2-hydroxymuconic-semialdehyde dehydrogenase: QY76_13790.
Step 3: 5-Carboxymethyl-2-hydroxymuconate <=> 5-Carboxy-2-oxohept-3-enedioate (R04379, EC 5.3.3.10). Catalysed by 5-carboxymethyl-2-hydroxymuconate isomerase: QY76_13780.
Step 4: 5-Carboxy-2-oxohept-3-enedioate <=> 2-Hydroxyhepta-2,4-dienedioate. 5-Carboxy-2-oxohept-3-enedioate <=> 2-Hydroxyhepta-2,4-dienedioate + CO2 (R04380, EC 4.1.1.68). Catalysed by 5-oxopent-3-ene-1,2,5-tricarboxylate decarboxylase / 2-hydroxyhepta-2,4-diene-1,7-dioate isomerase: QY76_13795, QY76_13800.
Step 5: 2-Hydroxyhepta-2,4-dienedioate <=> 2-Oxohept-3-enedioate. 2-Oxohept-3-enedioate <=> 2-Hydroxyhepta-2,4-dienedioate (R04134, EC 5.3.3.-). Catalysed by 5-oxopent-3-ene-1,2,5-tricarboxylate decarboxylase / 2-hydroxyhepta-2,4-diene-1,7-dioate isomerase: QY76_13795, QY76_13800.

Galacturonate degradation, bacteria, galacturonate => pyruvate + glyceraldehyde-3P (module M00631, complete in this genome):
Step 1: D-Galacturonate <=> D-Tagaturonate (R01983, EC 5.3.1.12). Catalysed by glucuronate isomerase: QY76_00730.
Step 2: D-Tagaturonate <=> D-Altronate. D-Altronate + NAD+ <=> D-Tagaturonate + NADH + H+ (R02555, EC 1.1.1.58). Catalysed by tagaturonate reductase: QY76_00725.
Step 3: D-Altronate <=> 2-Dehydro-3-deoxy-D-gluconate. D-Altronate <=> 2-Dehydro-3-deoxy-D-gluconate + H2O (R01540, EC 4.2.1.7). Catalysed by altronate hydrolase: QY76_00720.
Step 4: 2-Dehydro-3-deoxy-D-gluconate <=> 2-Dehydro-3-deoxy-6-phospho-D-gluconate. ATP + 2-Dehydro-3-deoxy-D-gluconate <=> ADP + 2-Dehydro-3-deoxy-6-phospho-D-gluconate (R01541, EC 2.7.1.45). Catalysed by 2-dehydro-3-deoxygluconokinase: QY76_03615.
Step 5: 2-Dehydro-3-deoxy-6-phospho-D-gluconate <=> Pyruvate + D-Glyceraldehyde 3-phosphate. 2-Dehydro-3-deoxy-6-phospho-D-gluconate <=> D-Glyceraldehyde 3-phosphate + Pyruvate (R05605, EC 4.1.2.14). Catalysed by 2-dehydro-3-deoxyphosphogluconate aldolase / (4S)-4-hydroxy-2-oxoglutarate aldolase: QY76_12660.

Phosphate acetyltransferase-acetate kinase pathway, acetyl-CoA => acetate (module M00579, complete in this genome):
Step 1: Acetyl-CoA <=> Acetyl phosphate. Acetyl-CoA + Orthophosphate <=> CoA + Acetyl phosphate (R00230, EC 2.3.1.8). Catalysed by phosphate acetyltransferase: QY76_08360.
Step 2: Acetyl phosphate <=> Acetate. ATP + Acetate <=> ADP + Acetyl phosphate (R00315, EC 2.7.2.1). Catalysed by acetate kinase: QY76_08365.

CAM (Crassulacean acid metabolism), dark (module M00168, complete in this genome):
Step 1: Phosphoenolpyruvate + CO2 <=> Oxaloacetate. Orthophosphate + Oxaloacetate <=> H2O + Phosphoenolpyruvate + CO2 (R00345, EC 4.1.1.31). Catalysed by phosphoenolpyruvate carboxylase: QY76_03130.
Step 2: Oxaloacetate <=> (S)-Malate. (S)-Malate + NAD+ <=> Oxaloacetate + NADH + H+ (R00342, EC 1.1.1.37). Catalysed by malate dehydrogenase: QY76_00970.

Reductive pentose phosphate cycle (Calvin cycle) (module M00165, partly present):
Step 1: CO2 + D-Ribulose 1,5-bisphosphate <=> 3-Phospho-D-glycerate. Reaction R00024.
Step 2: 3-Phospho-D-glycerate <=> 3-Phospho-D-glyceroyl phosphate. ATP + 3-Phospho-D-glycerate <=> ADP + 3-Phospho-D-glyceroyl phosphate (R01512, EC 2.7.2.3). Catalysed by phosphoglycerate kinase: QY76_05550.
Step 3: 3-Phospho-D-glyceroyl phosphate <=> D-Glyceraldehyde 3-phosphate. D-Glyceraldehyde 3-phosphate + Orthophosphate + NAD+ <=> 3-Phospho-D-glyceroyl phosphate + NADH + H+ (R01061, EC 1.2.1.12). Catalysed by glyceraldehyde 3-phosphate dehydrogenase (phosphorylating): QY76_12505.
Step 4: D-Glyceraldehyde 3-phosphate <=> Glycerone phosphate (R01015, EC 5.3.1.1). Catalysed by triosephosphate isomerase (TIM): QY76_03340.
Step 5: D-Glyceraldehyde 3-phosphate + Glycerone phosphate <=> D-Fructose 1,6-bisphosphate. D-Fructose 1,6-bisphosphate <=> Glycerone phosphate + D-Glyceraldehyde 3-phosphate (R01068, EC 4.1.2.13). Catalysed by fructose-bisphosphate aldolase, class II: QY76_05555.
Step 6: D-Fructose 1,6-bisphosphate <=> D-Fructose 6-phosphate. D-Fructose 1,6-bisphosphate + H2O <=> D-Fructose 6-phosphate + Orthophosphate (R00762, EC 3.1.3.11). Catalysed by fructose-1,6-bisphosphatase II: QY76_03370; fructose-1,6-bisphosphatase I: QY76_00990.
Step 7: D-Fructose 6-phosphate + D-Glyceraldehyde 3-phosphate <=> D-Erythrose 4-phosphate + D-Xylulose 5-phosphate. Reaction R01067 (QY76_05540, QY76_14020, QY76_14025), as in step 8 of module M00004.
Step 8: D-Erythrose 4-phosphate + Glycerone phosphate <=> Sedoheptulose 1,7-bisphosphate. Sedoheptulose 1,7-bisphosphate <=> Glycerone phosphate + D-Erythrose 4-phosphate (R01829, EC 4.1.2.13). Catalysed by fructose-bisphosphate aldolase, class II: QY76_05555.
Step 9: From the product of step 7: D-Erythrose 4-phosphate + D-Fructose 6-phosphate <=> Sedoheptulose 7-phosphate + D-Glyceraldehyde 3-phosphate. Reaction R08575 (QY76_00045), as in step 7 of module M00004.
Step 10: From the product of step 8: Sedoheptulose 1,7-bisphosphate <=> Sedoheptulose 7-phosphate. Reaction R01845.
Step 11: Sedoheptulose 7-phosphate + D-Glyceraldehyde 3-phosphate <=> D-Ribose 5-phosphate + D-Xylulose 5-phosphate. Reaction R01641 (QY76_05540, QY76_14020, QY76_14025), as in step 6 of module M00004.
Step 12: D-Ribose 5-phosphate <=> D-Ribulose 5-phosphate. Reaction R01056 (QY76_05580, QY76_14655), as in step 5 of module M00004.
Step 13: From the product of step 11: D-Xylulose 5-phosphate <=> D-Ribulose 5-phosphate. Reaction R01529 (QY76_04190), as in step 4 of module M00004.
Step 14: D-Ribulose 5-phosphate <=> D-Ribulose 1,5-bisphosphate. Reaction R01523.

Reductive citrate cycle (Arnon-Buchanan cycle) (module M00173, partly present):
Step 1: Acetyl-CoA <=> Pyruvate. Reaction R01196 or R10866.
Step 2: Pyruvate <=> Phosphoenolpyruvate. ATP + Pyruvate + H2O <=> AMP + Phosphoenolpyruvate + Orthophosphate (R00199, EC 2.7.9.2). Catalysed by pyruvate, water dikinase: QY76_11250.
Step 3: Phosphoenolpyruvate <=> Oxaloacetate. Reaction R00345 (QY76_03130), as in step 1 of module M00168.
Step 4: Oxaloacetate <=> (S)-Malate. Reaction R00342 (QY76_00970), as in step 2 of module M00168.
Step 5: (S)-Malate <=> Fumarate. (S)-Malate <=> Fumarate + H2O (R01082, EC 4.2.1.2). Catalysed by fumarate hydratase, class I: QY76_09670.
Step 6: Fumarate <=> Succinate. Quinone + Succinate <=> Hydroquinone + Fumarate (R02164, EC 1.3.5.1). Catalysed by succinate dehydrogenase flavoprotein subunit: sdhA (QY76_07590); succinate dehydrogenase iron-sulfur subunit: sdhB (QY76_07595); succinate dehydrogenase membrane anchor subunit: sdhD (QY76_07585); succinate dehydrogenase flavoprotein subunit: QY76_01220; succinate dehydrogenase iron-sulfur subunit: QY76_01225; succinate dehydrogenase subunit C: QY76_01230.
Step 7: Succinate <=> Succinyl-CoA. ATP + Succinate + CoA <=> ADP + Orthophosphate + Succinyl-CoA (R00405, EC 6.2.1.5). Catalysed by succinyl-CoA synthetase alpha subunit: QY76_07615.
Step 8: Succinyl-CoA <=> 2-Oxoglutarate. Reaction R01197.
Step 9: 2-Oxoglutarate <=> Isocitrate. Isocitrate + NADP+ <=> 2-Oxoglutarate + CO2 + NADPH + H+ (R00267, EC 1.1.1.42). Catalysed by isocitrate dehydrogenase: QY76_09975.
Step 10: Isocitrate <=> cis-Aconitate. Isocitrate <=> cis-Aconitate + H2O (R01900, EC 4.2.1.3). Catalysed by aconitate hydratase 2 / 2-methylisocitrate dehydratase: QY76_16970.
Step 11: cis-Aconitate <=> Citrate. Citrate <=> cis-Aconitate + H2O (R01325, EC 4.2.1.3). Catalysed by aconitate hydratase 2 / 2-methylisocitrate dehydratase: QY76_16970.
Step 12: Citrate <=> (3S)-Citryl-CoA. Reaction R01322.
Step 13: (3S)-Citryl-CoA <=> Oxaloacetate + Acetyl-CoA. Reaction R00354.

Ascorbate degradation, ascorbate => D-xylulose-5P (module M00550, partly present):
Step 1: Ascorbate <=> L-Ascorbate 6-phosphate. Protein N(pi)-phospho-L-histidine + Ascorbate <=> Protein histidine + L-Ascorbate 6-phosphate (R07671, EC 2.7.1.194). Catalysed by ascorbate PTS system EIIA or EIIAB component: QY76_04010, cmtB (QY76_05240); ascorbate PTS system EIIB component: QY76_04015, QY76_05235; ascorbate PTS system EIIC component: QY76_04020, QY76_05230.
Step 2: L-Ascorbate 6-phosphate <=> 3-Dehydro-L-gulonate 6-phosphate. Reaction R07677.
Step 3: 3-Dehydro-L-gulonate 6-phosphate <=> L-Xylulose 5-phosphate. 3-Dehydro-L-gulonate 6-phosphate + H+ <=> L-Xylulose 5-phosphate + CO2 (R07125, EC 4.1.1.85). Catalysed by 3-dehydro-L-gulonate-6-phosphate decarboxylase: ulaD (QY76_04005).
Step 4: L-Xylulose 5-phosphate <=> L-Ribulose 5-phosphate. L-Ribulose 5-phosphate <=> L-Xylulose 5-phosphate (R03244, EC 5.1.3.22). Catalysed by L-ribulose-5-phosphate 3-epimerase: QY76_04000.
Step 5: L-Ribulose 5-phosphate <=> D-Xylulose 5-phosphate (R05850, EC 5.1.3.4). Catalysed by L-ribulose-5-phosphate 4-epimerase: araD (QY76_03995), araD (QY76_12890).

Dissimilatory nitrate reduction, nitrate => ammonia (module M00530, partly present):
Step 1: Nitrate => Nitrite. Nitrite + Acceptor + H2O <=> Nitrate + Reduced acceptor (R00798, EC 1.7.99.-). Catalysed by nitrate reductase / nitrite oxidoreductase, alpha subunit: narZ (QY76_01605); nitrate reductase / nitrite oxidoreductase, beta subunit: narH (QY76_01610); nitrate reductase gamma subunit: QY76_01620; nitrate reductase (cytochrome): QY76_14680; nitrate reductase (cytochrome), electron transfer subunit: napB (QY76_14665). Alternatively: Nitrate + Hydroquinone <=> Nitrite + Quinone + H2O (R09497, EC 1.7.5.1). Catalysed by nitrate reductase / nitrite oxidoreductase, alpha subunit: narZ; nitrate reductase / nitrite oxidoreductase, beta subunit: narH; nitrate reductase gamma subunit: QY76_01620. Alternatively: 2 Ferrocytochrome + Nitrate <=> 2 Ferricytochrome + Nitrite + H2O (R03071, EC 1.9.6.1). Catalysed by nitrate reductase (cytochrome): QY76_14680.
Step 2: Nitrite <=> Ammonia. Ammonia + 2 H2O + 6 Ferricytochrome c <=> Nitrite + 6 Ferrocytochrome c + 6 H+ (R05712, EC 1.7.2.2). Catalysed by nitrite reductase (cytochrome c-552): nrfA (QY76_06370).

Further reactions:
  Acetyl-CoA <=> Malonyl-CoA. ATP + Acetyl-CoA + HCO3- <=> ADP + Orthophosphate + Malonyl-CoA (R00742, EC 6.4.1.2). Catalysed by acetyl-CoA carboxylase, biotin carboxylase subunit: QY76_04895; acetyl-CoA carboxylase carboxyl transferase subunit alpha: QY76_16560; acetyl-CoA carboxylase carboxyl transferase subunit beta: QY76_08295; acetyl-CoA carboxylase biotin carboxyl carrier protein: QY76_04900.
  Propenoyl-CoA <=> Propanoyl-CoA. Propanoyl-CoA + NADP+ <=> Propenoyl-CoA + NADPH + H+ (R00919, EC 1.3.1.-). Catalysed by acrylyl-CoA reductase (NADPH): QY76_04920.
  Acetoacetyl-CoA <=> Acetyl-CoA. 2 Acetyl-CoA <=> CoA + Acetoacetyl-CoA (R00238, EC 2.3.1.9). Catalysed by acetyl-CoA C-acetyltransferase: QY76_10190.
  Acetaldehyde <=> Acetyl-CoA. Acetaldehyde + CoA + NAD+ <=> Acetyl-CoA + NADH + H+ (R00228, EC 1.2.1.10). Catalysed by acetaldehyde dehydrogenase / alcohol dehydrogenase: QY76_12395.
  Oxaloacetate + Acetyl-CoA <=> Citrate. Citrate + CoA <=> Acetyl-CoA + H2O + Oxaloacetate (R00351, EC 2.3.3.1). Catalysed by citrate synthase: gltA (QY76_07575).
  Isocitrate <=> Oxalosuccinate. Isocitrate + NADP+ <=> Oxalosuccinate + NADPH + H+ (R01899, EC 1.1.1.42). Catalysed by isocitrate dehydrogenase: QY76_09975.
  Oxalosuccinate <=> 2-Oxoglutarate. Oxalosuccinate <=> 2-Oxoglutarate + CO2 (R00268, EC 1.1.1.42). Catalysed by isocitrate dehydrogenase: QY76_09975.
  2-Oxoglutarate <=> L-Glutamate. L-Glutamate + NADP+ + H2O <=> 2-Oxoglutarate + Ammonia + NADPH + H+ (R00248, EC 1.4.1.13, 1.4.1.4). Catalysed by glutamate dehydrogenase (NADP+): QY76_03720; glutamate synthase (NADPH) small chain: QY76_00270.
  5-Oxopentanoate <=> Glutarate. 5-Oxopentanoate + NAD+ + H2O <=> Glutarate + NADH + H+ (R02401, EC 1.2.1.20). Catalysed by succinate-semialdehyde dehydrogenase / glutarate-semialdehyde dehydrogenase: gabD (QY76_13770).
  Glycine <=> L-Serine. 5,10-Methylenetetrahydrofolate + Glycine + H2O <=> Tetrahydrofolate + L-Serine (R00945, EC 2.1.2.1). Catalysed by glycine hydroxymethyltransferase: QY76_06245.
  D-Glycerate <=> 2-Phospho-D-glycerate. D-Glycerate + ATP <=> 2-Phospho-D-glycerate + ADP (R08572, EC 2.7.1.165). Catalysed by glycerate 2-kinase: QY76_03865.
  2-Phospho-D-glycerate <=> Phosphoenolpyruvate. 2-Phospho-D-glycerate <=> Phosphoenolpyruvate + H2O (R00658, EC 4.2.1.11). Catalysed by enolase 1/2/3: eno (QY76_06955), QY76_08740.
  Acetate <=> Acetyl-CoA. ATP + Acetate + CoA <=> AMP + Diphosphate + Acetyl-CoA (R00235, EC 6.2.1.1). Catalysed by acetyl-CoA synthetase: QY76_01855.
  CO2 <=> Formate. CO2 + Hydrogen <=> Formate (R12754, EC 1.17.98.5). Catalysed by formate dehydrogenase (hydrogenase) / hydrogen-dependent carbon dioxide reductase: QY76_05810, QY76_05815.
  Formate + Tetrahydrofolate <=> 10-Formyltetrahydrofolate. Tetrahydrofolate + Formate + ATP <=> ADP + Orthophosphate + 10-Formyltetrahydrofolate (R00943, EC 6.3.4.3). Catalysed by formate--tetrahydrofolate ligase: QY76_11585.
  10-Formyltetrahydrofolate <=> 5,10-Methenyltetrahydrofolate. 5,10-Methenyltetrahydrofolate + H2O <=> 10-Formyltetrahydrofolate + H+ (R01655, EC 3.5.4.9). Catalysed by methylenetetrahydrofolate dehydrogenase (NADP+) / methenyltetrahydrofolate cyclohydrolase: QY76_07035.
  5,10-Methenyltetrahydrofolate <=> 5,10-Methylenetetrahydrofolate. 5,10-Methylenetetrahydrofolate + NADP+ <=> 5,10-Methenyltetrahydrofolate + NADPH (R01220, EC 1.5.1.5). Catalysed by methylenetetrahydrofolate dehydrogenase (NADP+) / methenyltetrahydrofolate cyclohydrolase: QY76_07035.
  5,10-Methylenetetrahydrofolate <=> 5-Methyltetrahydrofolate. 5-Methyltetrahydrofolate + NAD+ <=> 5,10-Methylenetetrahydrofolate + NADH + H+ (R07168, EC 1.5.1.54). Catalysed by methylenetetrahydrofolate reductase (NADH): metF (QY76_03125).
  L-Lysine <=> Cadaverine. L-Lysine <=> Cadaverine + CO2 (R00462, EC 4.1.1.18). Catalysed by lysine decarboxylase: QY76_05325, QY76_16540.
  (2R)-3-Sulfolactate <=> 3-Sulfopyruvate. (2R)-3-Sulfolactate + NAD+ <=> 3-Sulfopyruvate + NADH + H+ (R07136, EC 1.1.1.37). Catalysed by malate dehydrogenase: QY76_00970.
  L-Aspartate <=> 4-Phospho-L-aspartate. ATP + L-Aspartate <=> ADP + 4-Phospho-L-aspartate (R00480, EC 2.7.2.4). Catalysed by aspartate kinase: QY76_01800; bifunctional aspartokinase / homoserine dehydrogenase 2: metL (QY76_03440).
  4-Phospho-L-aspartate <=> L-Aspartate 4-semialdehyde. L-Aspartate 4-semialdehyde + Orthophosphate + NADP+ <=> 4-Phospho-L-aspartate + NADPH + H+ (R02291, EC 1.2.1.11). Catalysed by aspartate-semialdehyde dehydrogenase: QY76_03760.
  3-Oxopropanoate <=> Acetyl-CoA. 3-Oxopropanoate + CoA + NAD+ <=> Acetyl-CoA + CO2 + NADH + H+ (R00705, EC 1.2.1.18, 1.2.1.27). Catalysed by malonate-semialdehyde dehydrogenase (acetylating) / methylmalonate-semialdehyde dehydrogenase: QY76_11815.
  3-Oxopropanoate <=> Acetyl-CoA. 3-Oxopropanoate + CoA + NADP+ <=> Acetyl-CoA + CO2 + NADPH + H+ (R00706, EC 1.2.1.18). Catalysed by malonate-semialdehyde dehydrogenase (acetylating) / methylmalonate-semialdehyde dehydrogenase: QY76_11815.
  D-Fructose 6-phosphate <=> D-Fructose 1,6-bisphosphate. ATP + D-Fructose 6-phosphate <=> ADP + D-Fructose 1,6-bisphosphate (R00756, EC 2.7.1.11). Catalysed by 6-phosphofructokinase 1: QY76_03335.
  6-Phospho-D-gluconate <=> 2-Dehydro-3-deoxy-6-phospho-D-gluconate. 6-Phospho-D-gluconate <=> 2-Dehydro-3-deoxy-6-phospho-D-gluconate + H2O (R02036, EC 4.2.1.12). Catalysed by phosphogluconate dehydratase: QY76_12665.
  Oxaloacetate <=> Phosphoenolpyruvate. ATP + Oxaloacetate <=> ADP + Phosphoenolpyruvate + CO2 (R00341, EC 4.1.1.49). Catalysed by phosphoenolpyruvate carboxykinase (ATP): QY76_04090.
  (S)-Malate <=> Pyruvate + CO2. (S)-Malate + NADP+ <=> Pyruvate + CO2 + NADPH + H+ (R00216, EC 1.1.1.40). Catalysed by malate dehydrogenase (oxaloacetate-decarboxylating)(NADP+): QY76_14615.
  Sulfite <=> Hydrogen sulfide. Hydrogen sulfide + 3 NADP+ + 3 H2O <=> Sulfite + 3 NADPH + 3 H+ (R00858, EC 1.8.1.2). Catalysed by anaerobic sulfite reductase subunit B: QY76_11435.
  (Z)-But-2-ene-1,2,3-tricarboxylate <=> (2S,3R)-3-Hydroxybutane-1,2,3-tricarboxylate. (2S,3R)-3-Hydroxybutane-1,2,3-tricarboxylate <=> (Z)-But-2-ene-1,2,3-tricarboxylate + H2O (R04425, EC 4.2.1.99). Catalysed by aconitate hydratase 2 / 2-methylisocitrate dehydratase: QY76_16970.
  Ethylene glycol <=> Glycolaldehyde. Ethylene glycol + NAD+ <=> Glycolaldehyde + NADH + H+ (R01781, EC 1.1.1.77). Catalysed by lactaldehyde reductase: QY76_01425.
  Pyruvate <=> Phosphoenolpyruvate. ATP + Pyruvate <=> ADP + Phosphoenolpyruvate (R00200, EC 2.7.1.40). Catalysed by pyruvate kinase: QY76_11020, QY76_12685.
  Phosphonoacetaldehyde <=> Acetaldehyde. Phosphonoacetaldehyde + H2O <=> Acetaldehyde + Orthophosphate (R00747, EC 3.11.1.1). Catalysed by phosphonoacetaldehyde hydrolase: QY76_15925.
  Pyruvate <=> Acetyl-CoA. Pyruvate + CoA + NAD+ <=> Acetyl-CoA + CO2 + NADH + H+ (R00209, EC 1.2.1.104). Catalysed by pyruvate dehydrogenase E1 component: aceE (QY76_16990); dihydrolipoyl dehydrogenase: QY76_03160, QY76_16980; pyruvate dehydrogenase E2 component (dihydrolipoyllysine-residue acetyltransferase): aceF (QY76_16985).
